One subsystem of blankName (saracardoso/Metabolic_Models), a genome-scale metabolic model of Homo sapiens: 112 reactions and 8 genes.

reaction | equation | compartment | EC | gene rule | PMID
MAR00161 | CoA + O-butanoylcarnitine <-> butyryl-CoA + L-carnitine | mitochondria | 2.3.1.7 | CRAT or CPT2 | 12133002, 4475632, 5810070
MAR00160 | L-carnitine [cytosol] + O-butanoylcarnitine [mitochondria] <-> L-carnitine [mitochondria] + O-butanoylcarnitine [cytosol] | several | - | SLC25A20 | 14598172, 18406340, 6361812, 8132483, 1735445, 1988962, 2351134, 2355017, 7892212
MAR00162 | L-carnitine [mitochondria] + L-octanoylcarnitine [cytosol] <-> L-carnitine [cytosol] + L-octanoylcarnitine [mitochondria] | several | - | SLC25A20 | 14598172, 18406340, 6361812, 8132483, 1735445, 1988962, 2351134, 2355017, 7892212
MAR02596 | L-carnitine [cytosol] + O-propanoylcarnitine [mitochondria] <-> L-carnitine [mitochondria] + O-propanoylcarnitine [cytosol] | several | - | SLC25A20 or SLC25A29 | 14598172, 18406340, 6361812, 8132483, 1735445, 1988962, 2351134, 2355017, 7892212
MAR00163 | CoA + L-octanoylcarnitine <-> L-carnitine + octanoyl-CoA | mitochondria | 2.3.1.137 | CROT | 1735445, 1988962, 2355017, 6361812, 7892212
MAR02592 | L-carnitine [mitochondria] + O-acetylcarnitine [cytosol] -> L-carnitine [cytosol] + O-acetylcarnitine [mitochondria] | several | - | SLC25A20 or SLC25A29 | 14598172, 18406340, 6361812, 8132483, 1735445, 1988962, 2351134, 2355017, 7892212
MAR02603 | dodecanoylcarnitine [mitochondria] + L-carnitine [cytosol] <-> dodecanoylcarnitine [cytosol] + L-carnitine [mitochondria] | several | - | SLC22A9 or SLC22A1 or SLC25A20 or SLC25A29 or SLC22A4 | -
MAR02593 | CoA + O-acetylcarnitine <-> acetyl-CoA + L-carnitine | mitochondria | 2.3.1.7 | CRAT or CPT2 | 14598172, 2351134, 6361812, 8132483
MAR02598 | CoA + O-propanoylcarnitine <-> L-carnitine + propanoyl-CoA | mitochondria | 2.3.1.7 | CRAT or CPT2 | 12133002, 4475632, 5810070
MAR02600 | L-carnitine [mitochondria] + malonyl-carnitin [cytosol] -> L-carnitine [cytosol] + malonyl-carnitin [mitochondria] | several | - | SLC22A9 or SLC22A1 or SLC25A20 or SLC25A29 or SLC22A4 | 14598172, 18406340, 6361812, 8132483, 1735445, 1988962, 2351134, 2355017, 7892212
MAR02606 | L-carnitine [cytosol] + tridecanoylcarnitine [mitochondria] <-> L-carnitine [mitochondria] + tridecanoylcarnitine [cytosol] | several | - | SLC22A9 or SLC22A1 or SLC25A20 or SLC25A29 or SLC22A4 | -
MAR02601 | CoA + malonyl-carnitin <-> L-carnitine + malonyl-CoA | mitochondria | 2.3.1.7 | CRAT or CPT2 | 1735445, 1988962, 2355017, 6361812, 7892212
MAR02604 | CoA + dodecanoylcarnitine <-> lauroyl-CoA + L-carnitine | mitochondria | 2.3.1.7 | CRAT or CPT2 | -
MAR02607 | CoA + tridecanoylcarnitine <-> L-carnitine + tridecanoyl-CoA | mitochondria | 2.3.1.7 | CRAT or CPT2 | -
MAR02609 | L-carnitine [cytosol] + tetradecanoylcarnitine [mitochondria] <-> L-carnitine [mitochondria] + tetradecanoylcarnitine [cytosol] | several | - | SLC22A9 or SLC22A1 or SLC25A20 or SLC25A29 or SLC22A4 | -
MAR02610 | CoA + tetradecanoylcarnitine <-> L-carnitine + myristoyl-CoA | mitochondria | 2.3.1.7 | CRAT or CPT2 | -
MAR02612 | L-carnitine [cytosol] + tetradecenoylcarnitine(5) [mitochondria] <-> L-carnitine [mitochondria] + tetradecenoylcarnitine(5) [cytosol] | several | - | SLC22A9 or SLC22A1 or SLC25A20 or SLC25A29 or SLC22A4 | -
MAR02613 | (9E)-tetradecenoyl-CoA + L-carnitine <-> CoA + tetradecenoylcarnitine(5) | mitochondria | 2.3.1.7 | CRAT or CPT2 | -
MAR02616 | L-carnitine [cytosol] + tetradecenoylcarnitine(7) [mitochondria] <-> L-carnitine [mitochondria] + tetradecenoylcarnitine(7) [cytosol] | several | - | SLC22A9 or SLC22A1 or SLC25A20 or SLC25A29 or SLC22A4 | -
MAR02618 | (7Z)-tetradecenoyl-CoA + L-carnitine <-> CoA + tetradecenoylcarnitine(7) | mitochondria | 2.3.1.7 | CRAT or CPT2 | -
MAR02621 | L-carnitine [cytosol] + tetradecenoylcarnitine(9) [mitochondria] <-> L-carnitine [mitochondria] + tetradecenoylcarnitine(9) [cytosol] | several | - | SLC22A9 or SLC22A1 or SLC25A20 or SLC25A29 or SLC22A4 | -
MAR02622 | 5-tetradecenoyl-CoA + L-carnitine <-> CoA + tetradecenoylcarnitine(9) | mitochondria | 2.3.1.7 | CRAT or CPT2 | -
MAR02625 | CoA + pentadecanoylcarnitine <-> L-carnitine + pentadecanoyl-CoA | mitochondria | 2.3.1.7 | CRAT or CPT2 | -
MAR02630 | CoA + L-palmitoylcarnitine <-> L-carnitine + palmitoyl-CoA | mitochondria | 2.3.1.7 | CRAT or CPT2 | 1735445, 1988962, 2355017, 6361812, 7892212, 7711730
MAR02635 | 7-hexadecenoyl-CoA + L-carnitine <-> CoA + hexadecenoylcarnitine(9) | mitochondria | 2.3.1.7 | CRAT or CPT2 | -
MAR02634 | hexadecenoylcarnitine(9) [mitochondria] + L-carnitine [cytosol] -> hexadecenoylcarnitine(9) [cytosol] + L-carnitine [mitochondria] | several | - | SLC22A9 or SLC22A1 or SLC25A20 or SLC25A29 or SLC22A4 | - Closed in the default model.
MAR02640 | CoA + palmitoleoyl-carnitine <-> L-carnitine + palmitoleoyl-CoA | mitochondria | 2.3.1.7 | CRAT or CPT2 | 1735445, 1988962, 2355017, 6361812, 7892212
MAR02646 | CoA + heptadecanoylcarnitine <-> heptadecanoyl-CoA + L-carnitine | mitochondria | 2.3.1.7 | CRAT or CPT2 | -
MAR02649 | heptadecenoylcarnitine(7) [mitochondria] + L-carnitine [cytosol] <-> heptadecenoylcarnitine(7) [cytosol] + L-carnitine [mitochondria] | several | - | SLC22A9 or SLC22A1 or SLC25A20 or SLC25A29 or SLC22A4 | -
MAR02650 | (10Z)-heptadecenoyl-CoA + L-carnitine <-> CoA + heptadecenoylcarnitine(7) | mitochondria | 2.3.1.7 | CRAT or CPT2 | -
MAR02652 | heptadecenoylcarnitine(8) [mitochondria] + L-carnitine [cytosol] <-> heptadecenoylcarnitine(8) [cytosol] + L-carnitine [mitochondria] | several | - | SLC22A9 or SLC22A1 or SLC25A20 or SLC25A29 or SLC22A4 | -
MAR02653 | 9-heptadecenoyl-CoA + L-carnitine <-> CoA + heptadecenoylcarnitine(8) | mitochondria | 2.3.1.7 | CRAT or CPT2 | -
MAR02656 | CoA + stearoylcarnitine <-> L-carnitine + stearoyl-CoA | mitochondria | 2.3.1.7 | CRAT or CPT2 | -
MAR02659 | (13Z)-octadecenoyl-CoA + L-carnitine <-> CoA + octadecenoylcarnitine(5) | mitochondria | 2.3.1.7 | CRAT or CPT2 | -
MAR02658 | L-carnitine [cytosol] + octadecenoylcarnitine(5) [mitochondria] -> L-carnitine [mitochondria] + octadecenoylcarnitine(5) [cytosol] | several | - | SLC22A9 or SLC22A1 or SLC25A20 or SLC25A29 or SLC22A4 | - Closed in the default model.
MAR02661 | L-carnitine [cytosol] + octadecenoylcarnitine(7) [mitochondria] <-> L-carnitine [mitochondria] + octadecenoylcarnitine(7) [cytosol] | several | - | SLC22A9 or SLC22A1 or SLC25A20 or SLC25A29 or SLC22A4 | -
MAR02662 | CoA + octadecenoylcarnitine(7) <-> cis-vaccenoyl-CoA + L-carnitine | mitochondria | 2.3.1.7 | CRAT or CPT2 | -
MAR02664 | L-carnitine [cytosol] + L-oleoylcarnitine [mitochondria] <-> L-carnitine [mitochondria] + L-oleoylcarnitine [cytosol] | several | - | SLC22A9 or SLC22A1 or SLC25A20 or SLC25A29 or SLC22A4 | 14598172, 18406340, 6361812, 8132483, 1735445, 1988962, 2351134, 2355017, 7892212
MAR02665 | CoA + L-oleoylcarnitine <-> L-carnitine + oleoyl-CoA | mitochondria | 2.3.1.7 | CRAT or CPT2 | 1735445, 1988962, 2355017, 6361812, 7892212
MAR02667 | (9E)-octadecenoylcarnitine [cytosol] + L-carnitine [mitochondria] -> (9E)-octadecenoylcarnitine [mitochondria] + L-carnitine [cytosol] | several | - | SLC22A9 or SLC22A1 or SLC25A20 or SLC25A29 or SLC22A4 | - Closed in the default model.
MAR02668 | (9E)-octadecenoyl-CoA + L-carnitine <-> (9E)-octadecenoylcarnitine + CoA | mitochondria | 2.3.1.7 | CRAT or CPT2 | -
MAR02624 | L-carnitine [cytosol] + pentadecanoylcarnitine [mitochondria] -> L-carnitine [mitochondria] + pentadecanoylcarnitine [cytosol] | several | - | SLC22A9 or SLC22A1 or SLC25A20 or SLC25A29 or SLC22A4 | - Closed in the default model.
MAR02670 | L-carnitine [cytosol] + octadecenoylcarnitine(11) [mitochondria] <-> L-carnitine [mitochondria] + octadecenoylcarnitine(11) [cytosol] | several | - | SLC22A9 or SLC22A1 or SLC25A20 or SLC25A29 or SLC22A4 | -
MAR02671 | (7Z)-octadecenoyl-CoA + L-carnitine <-> CoA + octadecenoylcarnitine(11) | mitochondria | 2.3.1.7 | CRAT or CPT2 | -
MAR02673 | (6Z,9Z)-octadecadienoylcarnitine [cytosol] + L-carnitine [mitochondria] -> (6Z,9Z)-octadecadienoylcarnitine [mitochondria] + L-carnitine [cytosol] | several | - | SLC22A9 or SLC22A1 or SLC25A20 or SLC25A29 or SLC22A4 | - Closed in the default model.
MAR02674 | (6Z,9Z)-octadecadienoyl-CoA + L-carnitine <-> (6Z,9Z)-octadecadienoylcarnitine + CoA | mitochondria | 2.3.1.7 | CRAT or CPT2 | -
MAR02629 | L-carnitine [cytosol] + L-palmitoylcarnitine [mitochondria] -> L-carnitine [mitochondria] + L-palmitoylcarnitine [cytosol] | several | - | SLC22A9 or SLC22A1 or SLC25A20 or SLC25A29 or SLC22A4 | 14598172, 18406340, 6361812, 8132483, 1735445, 1988962, 2351134, 2355017, 7892212, 9399886 Closed in the default model.
MAR02676 | L-carnitine [cytosol] + nonadecanoylcarnitine [mitochondria] <-> L-carnitine [mitochondria] + nonadecanoylcarnitine [cytosol] | several | - | SLC22A9 or SLC22A1 or SLC25A20 or SLC25A29 or SLC22A4 | -
MAR02677 | CoA + nonadecanoylcarnitine <-> L-carnitine + nonadecanoyl-CoA | mitochondria | 2.3.1.7 | CRAT or CPT2 | -
MAR02680 | CoA + eicosanoylcarnitine <-> eicosanoyl-CoA + L-carnitine | mitochondria | 2.3.1.7 | CRAT or CPT2 | -
MAR02682 | eicosenoylcarnitine(7) [mitochondria] + L-carnitine [cytosol] <-> eicosenoylcarnitine(7) [cytosol] + L-carnitine [mitochondria] | several | - | SLC22A9 or SLC22A1 or SLC25A20 or SLC25A29 or SLC22A4 | -
MAR02683 | (13Z)-eicosenoyl-CoA + L-carnitine <-> CoA + eicosenoylcarnitine(7) | mitochondria | 2.3.1.7 | CRAT or CPT2 | -
MAR02685 | eicosenoylcarnitine(9) [mitochondria] + L-carnitine [cytosol] <-> eicosenoylcarnitine(9) [cytosol] + L-carnitine [mitochondria] | several | - | SLC22A9 or SLC22A1 or SLC25A20 or SLC25A29 or SLC22A4 | -
MAR02686 | (11Z)-eicosenoyl-CoA + L-carnitine <-> CoA + eicosenoylcarnitine(9) | mitochondria | 2.3.1.7 | CRAT or CPT2 | -
MAR02688 | eicosenoylcarnitine(11) [mitochondria] + L-carnitine [cytosol] <-> eicosenoylcarnitine(11) [cytosol] + L-carnitine [mitochondria] | several | - | SLC22A9 or SLC22A1 or SLC25A20 or SLC25A29 or SLC22A4 | -
MAR02689 | 9-eicosenoyl-CoA + L-carnitine <-> CoA + eicosenoylcarnitine(11) | mitochondria | 2.3.1.7 | CRAT or CPT2 | -
MAR02691 | (8Z,11Z)-eicosadienoylcarnitine [cytosol] + L-carnitine [mitochondria] <-> (8Z,11Z)-eicosadienoylcarnitine [mitochondria] + L-carnitine [cytosol] | several | - | SLC22A9 or SLC22A1 or SLC25A20 or SLC25A29 or SLC22A4 | -
MAR02692 | (8Z,11Z)-eicosadienoyl-CoA + L-carnitine <-> (8Z,11Z)-eicosadienoylcarnitine + CoA | mitochondria | 2.3.1.7 | CRAT or CPT2 | -
MAR02638 | L-carnitine [cytosol] + palmitoleoyl-carnitine [mitochondria] -> L-carnitine [mitochondria] + palmitoleoyl-carnitine [cytosol] | several | - | SLC22A9 or SLC22A1 or SLC25A20 or SLC25A29 or SLC22A4 | 14598172, 18406340, 6361812, 8132483, 1735445, 1988962, 2351134, 2355017, 7892212 Closed in the default model.
MAR02695 | (5Z,8Z,11Z)-eicosatrienoylcarnitine [cytosol] + L-carnitine [mitochondria] <-> (5Z,8Z,11Z)-eicosatrienoylcarnitine [mitochondria] + L-carnitine [cytosol] | several | - | SLC22A9 or SLC22A1 or SLC25A20 or SLC25A29 or SLC22A4 | -
MAR02697 | (5Z,8Z,11Z)-eicosatrienoyl-CoA + L-carnitine <-> (5Z,8Z,11Z)-eicosatrienoylcarnitine + CoA | mitochondria | 2.3.1.7 | CRAT or CPT2 | -
MAR02644 | heptadecanoylcarnitine [mitochondria] + L-carnitine [cytosol] -> heptadecanoylcarnitine [cytosol] + L-carnitine [mitochondria] | several | - | SLC22A9 or SLC22A1 or SLC25A20 or SLC25A29 or SLC22A4 | - Closed in the default model.
MAR02700 | heneicosanoylcarnitine [mitochondria] + L-carnitine [cytosol] <-> heneicosanoylcarnitine [cytosol] + L-carnitine [mitochondria] | several | - | SLC22A9 or SLC22A1 or SLC25A20 or SLC25A29 or SLC22A4 | -
MAR02701 | CoA + heneicosanoylcarnitine <-> heneicosanoyl-CoA + L-carnitine | mitochondria | 2.3.1.7 | CRAT or CPT2 | -
MAR02703 | docosanoylcarnitine [mitochondria] + L-carnitine [cytosol] <-> docosanoylcarnitine [cytosol] + L-carnitine [mitochondria] | several | - | SLC22A9 or SLC22A1 or SLC25A20 or SLC25A29 or SLC22A4 | -
MAR02704 | CoA + docosanoylcarnitine <-> docosanoyl-CoA + L-carnitine | mitochondria | 2.3.1.7 | CRAT or CPT2 | -
MAR02706 | docosenoylcarnitine [mitochondria] + L-carnitine [cytosol] <-> docosenoylcarnitine [cytosol] + L-carnitine [mitochondria] | several | - | SLC22A9 or SLC22A1 or SLC25A20 or SLC25A29 or SLC22A4 | -
MAR02707 | (13Z)-docosenoyl-CoA + L-carnitine <-> CoA + docosenoylcarnitine | mitochondria | 2.3.1.7 | CRAT or CPT2 | -
MAR02709 | docosenoylcarnitine(11) [mitochondria] + L-carnitine [cytosol] <-> docosenoylcarnitine(11) [cytosol] + L-carnitine [mitochondria] | several | - | SLC22A9 or SLC22A1 or SLC25A20 or SLC25A29 or SLC22A4 | -
MAR02710 | (11Z)-docosenoyl-CoA + L-carnitine <-> CoA + docosenoylcarnitine(11) | mitochondria | 2.3.1.7 | CRAT or CPT2 | -
MAR02712 | L-carnitine [cytosol] + octadecatrienoylcarnitine [mitochondria] <-> L-carnitine [mitochondria] + octadecatrienoylcarnitine [cytosol] | several | - | SLC22A9 or SLC22A1 or SLC25A20 or SLC25A29 or SLC22A4 | -
MAR02713 | CoA + octadecatrienoylcarnitine <-> L-carnitine + linolenoyl-CoA | mitochondria | 2.3.1.7 | CRAT or CPT2 | -
MAR02715 | (6Z,9Z,12Z,15Z)-octadecatetraenoylcarnitine [cytosol] + L-carnitine [mitochondria] <-> (6Z,9Z,12Z,15Z)-octadecatetraenoylcarnitine [mitochondria] + L-carnitine [cytosol] | several | - | SLC22A9 or SLC22A1 or SLC25A20 or SLC25A29 or SLC22A4 | -
MAR02716 | (6Z,9Z,12Z,15Z)-octadecatetraenoyl-CoA + L-carnitine <-> (6Z,9Z,12Z,15Z)-octadecatetraenoylcarnitine + CoA | mitochondria | 2.3.1.7 | CRAT or CPT2 | -
MAR02655 | L-carnitine [cytosol] + stearoylcarnitine [mitochondria] -> L-carnitine [mitochondria] + stearoylcarnitine [cytosol] | several | - | SLC22A9 or SLC22A1 or SLC25A20 or SLC25A29 or SLC22A4 | - Closed in the default model.
MAR02718 | (8Z,11Z,14Z,17Z)-eicosatetraenoylcarnitine [cytosol] + L-carnitine [mitochondria] -> (8Z,11Z,14Z,17Z)-eicosatetraenoylcarnitine [mitochondria] + L-carnitine [cytosol] | several | - | SLC22A9 or SLC22A1 or SLC25A20 or SLC25A29 or SLC22A4 | - Closed in the default model.
MAR02719 | (8Z,11Z,14Z,17Z)-eicosatetraenoyl-CoA + L-carnitine <-> (8Z,11Z,14Z,17Z)-eicosatetraenoylcarnitine + CoA | mitochondria | 2.3.1.7 | CRAT or CPT2 | -
MAR02679 | eicosanoylcarnitine [mitochondria] + L-carnitine [cytosol] -> eicosanoylcarnitine [cytosol] + L-carnitine [mitochondria] | several | - | SLC22A9 or SLC22A1 or SLC25A20 or SLC25A29 or SLC22A4 | - Closed in the default model.
MAR02722 | (5Z,8Z,11Z,14Z,17Z)-eicosapentaenoylcarnitine [cytosol] + L-carnitine [mitochondria] -> (5Z,8Z,11Z,14Z,17Z)-eicosapentaenoylcarnitine [mitochondria] + L-carnitine [cytosol] | several | - | SLC22A9 or SLC22A1 or SLC25A20 or SLC25A29 or SLC22A4 | - Closed in the default model.
MAR02724 | (5Z,8Z,11Z,14Z,17Z)-eicosapentaenoyl-CoA + L-carnitine <-> (5Z,8Z,11Z,14Z,17Z)-eicosapentaenoylcarnitine + CoA | mitochondria | 2.3.1.7 | CRAT or CPT2 | -
MAR02727 | (7Z,10Z,13Z,16Z,19Z)-docosapentaenoylcarnitine [cytosol] + L-carnitine [mitochondria] <-> (7Z,10Z,13Z,16Z,19Z)-docosapentaenoylcarnitine [mitochondria] + L-carnitine [cytosol] | several | - | SLC22A9 or SLC22A1 or SLC25A20 or SLC25A29 or SLC22A4 | -
MAR02729 | (7Z,10Z,13Z,16Z,19Z)-docosapentaenoyl-CoA + L-carnitine <-> (7Z,10Z,13Z,16Z,19Z)-docosapentaenoylcarnitine + CoA | mitochondria | 2.3.1.7 | CRAT or CPT2 | -
MAR02731 | docosahexaenoylcarnitine [mitochondria] + L-carnitine [cytosol] <-> docosahexaenoylcarnitine [cytosol] + L-carnitine [mitochondria] | several | - | SLC22A9 or SLC22A1 or SLC25A20 or SLC25A29 or SLC22A4 | -
MAR02732 | (4Z,7Z,10Z,13Z,16Z,19Z)-docosahexaenoyl-CoA + L-carnitine <-> CoA + docosahexaenoylcarnitine | mitochondria | 2.3.1.7 | CRAT or CPT2 | -
MAR02734 | (11Z,14Z,17Z)-eicosatrienoylcarnitine [cytosol] + L-carnitine [mitochondria] <-> (11Z,14Z,17Z)-eicosatrienoylcarnitine [mitochondria] + L-carnitine [cytosol] | several | - | SLC22A9 or SLC22A1 or SLC25A20 or SLC25A29 or SLC22A4 | -
MAR02735 | (11Z,14Z,17Z)-eicosatrienoyl-CoA + L-carnitine <-> (11Z,14Z,17Z)-eicosatrienoylcarnitine + CoA | mitochondria | 2.3.1.7 | CRAT or CPT2 | -
MAR02737 | 13,16,19-docosatrienoylcarnitine [cytosol] + L-carnitine [mitochondria] <-> 13,16,19-docosatrienoylcarnitine [mitochondria] + L-carnitine [cytosol] | several | - | SLC22A9 or SLC22A1 or SLC25A20 or SLC25A29 or SLC22A4 | -
MAR02738 | 13,16,19-docosatrienoyl-CoA + L-carnitine <-> 13,16,19-docosatrienoylcarnitine + CoA | mitochondria | 2.3.1.7 | CRAT or CPT2 | -
MAR02740 | 10,13,16,19-docosatetraenoylcarnitine [cytosol] + L-carnitine [mitochondria] <-> 10,13,16,19-docosatetraenoylcarnitine [mitochondria] + L-carnitine [cytosol] | several | - | SLC22A9 or SLC22A1 or SLC25A20 or SLC25A29 or SLC22A4 | -
MAR02741 | 10,13,16,19-docosatetraenoyl-CoA + L-carnitine <-> 10,13,16,19-docosatetraenoylcarnitine + CoA | mitochondria | 2.3.1.7 | CRAT or CPT2 | -
MAR02744 | L-carnitine [cytosol] + linoleic-carnitine [mitochondria] -> L-carnitine [mitochondria] + linoleic-carnitine [cytosol] | several | - | SLC22A9 or SLC22A1 or SLC25A20 or SLC25A29 or SLC22A4 | - Closed in the default model.
MAR02750 | CoA + gamma-linolenoylcarnitine <-> gamma-linolenoyl-CoA + L-carnitine | mitochondria | 2.3.1.7 | CRAT or CPT2 | -
MAR02754 | CoA + eicosatrienoylcarnitine <-> dihomo-gamma-linolenoyl-CoA + L-carnitine | mitochondria | 2.3.1.7 | CRAT or CPT2 | -
MAR02758 | arachidonyl-carnitine + CoA <-> arachidonyl-CoA + L-carnitine | mitochondria | 2.3.1.7 | CRAT or CPT2 | -
MAR02761 | (7Z,10Z,13Z,16Z)-docosatetraenoyl-CoA + L-carnitine <-> CoA + ocosatetraenoylcarnitine | mitochondria | 2.3.1.7 | CRAT or CPT2 | -
MAR02760 | L-carnitine [cytosol] + ocosatetraenoylcarnitine [mitochondria] -> L-carnitine [mitochondria] + ocosatetraenoylcarnitine [cytosol] | several | - | SLC22A9 or SLC22A1 or SLC25A20 or SLC25A29 or SLC22A4 | - Closed in the default model.
MAR02764 | (4Z,7Z,10Z,13Z,16Z)-docosapentaenoylcarnitine [cytosol] + L-carnitine [mitochondria] -> (4Z,7Z,10Z,13Z,16Z)-docosapentaenoylcarnitine [mitochondria] + L-carnitine [cytosol] | several | - | SLC22A9 or SLC22A1 or SLC25A20 or SLC25A29 or SLC22A4 | - Closed in the default model.
MAR02766 | (4Z,7Z,10Z,13Z,16Z)-docosapentaenoyl-CoA + L-carnitine <-> (4Z,7Z,10Z,13Z,16Z)-docosapentaenoylcarnitine + CoA | mitochondria | 2.3.1.7 | CRAT or CPT2 | -
MAR02748 | gamma-linolenoylcarnitine [mitochondria] + L-carnitine [cytosol] -> gamma-linolenoylcarnitine [cytosol] + L-carnitine [mitochondria] | several | - | SLC22A9 or SLC22A1 or SLC25A20 or SLC25A29 or SLC22A4 | - Closed in the default model.
MAR02769 | eicosadienoylcarnitine [mitochondria] + L-carnitine [cytosol] <-> eicosadienoylcarnitine [cytosol] + L-carnitine [mitochondria] | several | - | SLC22A9 or SLC22A1 or SLC25A20 or SLC25A29 or SLC22A4 | -
MAR02770 | (11Z,14Z)-eicosadienoyl-CoA + L-carnitine <-> CoA + eicosadienoylcarnitine | mitochondria | 2.3.1.7 | CRAT or CPT2 | -
MAR02772 | (13Z,16Z)-docosadienoylcarnitine [cytosol] + L-carnitine [mitochondria] <-> (13Z,16Z)-docosadienoylcarnitine [mitochondria] + L-carnitine [cytosol] | several | - | SLC22A9 or SLC22A1 or SLC25A20 or SLC25A29 or SLC22A4 | -
MAR02773 | (13Z,16Z)-docosadienoyl-CoA + L-carnitine <-> (13Z,16Z)-docosadienoylcarnitine + CoA + H+ | mitochondria | 2.3.1.7 | CRAT or CPT2 | -
MAR02753 | eicosatrienoylcarnitine [mitochondria] + L-carnitine [cytosol] -> eicosatrienoylcarnitine [cytosol] + L-carnitine [mitochondria] | several | - | SLC22A9 or SLC22A1 or SLC25A20 or SLC25A29 or SLC22A4 | - Closed in the default model.
MAR02775 | 10,13,16-docosatrienoylcarnitine [cytosol] + L-carnitine [mitochondria] <-> 10,13,16-docosatrienoylcarnitine [mitochondria] + L-carnitine [cytosol] | several | - | SLC22A9 or SLC22A1 or SLC25A20 or SLC25A29 or SLC22A4 | -
MAR02776 | 10,13,16-docosatrienoyl-CoA + L-carnitine <-> 10,13,16-docosatrienoylcarnitine + CoA | mitochondria | 2.3.1.7 | CRAT or CPT2 | -
MAR02757 | arachidonyl-carnitine [mitochondria] + L-carnitine [cytosol] -> arachidonyl-carnitine [cytosol] + L-carnitine [mitochondria] | several | - | SLC22A9 or SLC22A1 or SLC25A20 or SLC25A29 or SLC22A4 | - Closed in the default model.
MAR03519 | 4(R),8-dimethyl-nonanoyl-CoA + L-carnitine <-> 4,8-dimethylnonanoylcarnitine + CoA | mitochondria | - | - | -
MAR03520 | 4,8-dimethylnonanoylcarnitine [cytosol] + L-carnitine [mitochondria] <-> 4,8-dimethylnonanoylcarnitine [mitochondria] + L-carnitine [cytosol] | several | - | - | -
MAR08417 | 2(S),6-dimethyl-heptanoyl-CoA + L-carnitine -> 2,6-dimethylheptanoyl-carnitine + CoA | mitochondria | - | - | - Closed in the default model.
MAR08418 | 2,6-dimethylheptanoyl-carnitine [cytosol] + L-carnitine [mitochondria] -> 2,6-dimethylheptanoyl-carnitine [mitochondria] + L-carnitine [cytosol] | several | - | - | - Closed in the default model.
MAR02745 | CoA + linoleic-carnitine -> L-carnitine + linoleoyl-CoA | mitochondria | 2.3.1.7 | CRAT or CPT2 | -

Subsystem: Carnitine shuttle (mitochondrial)